pyrimidine deoxyribonucleotides de novo biosynthesis I in an organism or community that the file does not name
Subsystem of SGB_010 (petemeng/metagenomics-best-practices), a genome-scale metabolic model of an organism or community that the file does not name. It holds 53 reactions and 7 genes.

reaction | equation | compartment | EC | gene rule | PMID
ATP phosphohydrolase (protein-secreting) | H2O + ATP => Phosphate + H+ + ADP | cytosol | 7.1.2.2 | SGB_010__k141_19177_156 or SGB_010__k141_19177_84 or SGB_010__k141_21780_37 | -
NAD+ phosphohydrolase | H2O + NAD => 2 H+ + AMP + Nicotinamide ribonucleotide | cytosol | 3.6.1.23, 3.6.1.9 | SGB_010__k141_13350_8 | -
ATP:2'-deoxy-5-hydroxymethylcytidine-5'-diphosphate phosphotransferase | ATP + 2'-Deoxy-5-hydroxymethylcytidine-5'-diphosphate <=> ADP + 2'-Deoxy-5-hydroxymethylcytidine-5'-triphosphate | cytosol | 2.7.4.6 | SGB_010__k141_33110_53 | -
ATP:5-hydroxymethyldeoxycytidylate phosphotransferase | ADP + 2'-Deoxy-5-hydroxymethylcytidine-5'-diphosphate <=> H+ + ATP + 5-Hydroxymethyldeoxycytidylate | cytosol | 2.7.4.12, 2.7.4.13, 2.7.4.9 | SGB_010__k141_17091_1 | -
ATP:UDP phosphotransferase | ATP + UDP <=> ADP + UTP | cytosol | 2.7.4.6 | SGB_010__k141_33110_53 | -
UTP phosphohydrolase | H2O + UTP => Phosphate + H+ + UDP | cytosol | 3.6.1.15 | SGB_010__k141_19177_156 | -
Uridine triphosphate pyrophosphohydrolase | H2O + UTP => PPi + 2 H+ + UMP | cytosol | 3.6.1.23, 3.6.1.9 | SGB_010__k141_13350_8 | -
FAD nucleotidohydrolase | H2O + FAD => 2 H+ + AMP + FMN | cytosol | 3.6.1.23, 3.6.1.9 | SGB_010__k141_13350_8 | -
TMDSf | 5-10-Methylenetetrahydrofolate + dUMP + FMNH2 <=> H+ + FMN + Tetrahydrofolate + dTMP | cytosol | 2.1.1.45 | SGB_010__k141_42662_63 | -
ATP:dTMP phosphotransferase | H+ + ATP + dTMP <=> ADP + dTDP | cytosol | 2.7.4.12, 2.7.4.13, 2.7.4.9 | SGB_010__k141_17091_1 | -
ATP:dTDP phosphotransferase | ATP + dTDP <=> ADP + TTP | cytosol | 2.7.4.6 | SGB_010__k141_33110_53 | -
NUCLEOSIDE-TRIPHOSPHATASE-RXN | H2O + TTP => Phosphate + H+ + dTDP | cytosol | 3.6.1.15 | SGB_010__k141_19177_156 | -
UDP-glucose glucophosphohydrolase | H2O + UDP-glucose => 2 H+ + UMP + Glucose-1-phosphate | cytosol | 3.6.1.23, 3.6.1.9 | SGB_010__k141_13350_8 | -
ATP:GDP phosphotransferase | ATP + GDP <=> ADP + GTP | cytosol | 2.7.4.6 | SGB_010__k141_33110_53 | -
GTP phosphohydrolase (vesicle-releasing) | H2O + GTP => Phosphate + H+ + GDP | cytosol | 3.6.1.15 | SGB_010__k141_19177_156 | -
GTP diphosphohydrolase (diphosphate-forming) | H2O + GTP => PPi + 2 H+ + GMP | cytosol | 3.6.1.23, 3.6.1.9 | SGB_010__k141_13350_8 | -
3'-phosphoadenylyl-sulfate sulfohydrolase | H2O + 3-phosphoadenylylsulfate => 2 H+ + Adenosine 3-5-bisphosphate + Sulfate | cytosol | 3.6.1.23, 3.6.1.9 | SGB_010__k141_13350_8 | -
Thiamin diphosphate phosphohydrolase | H2O + TPP => Phosphate + 2 H+ + Thiamine phosphate | cytosol | 3.6.1.15 | SGB_010__k141_19177_156 | -
XTP pyrophosphohydrolase | H2O + XTP => PPi + 2 H+ + XMP | cytosol | 3.6.1.23, 3.6.1.9 | SGB_010__k141_13350_8 | -
Deamino-NAD+ nucleotidohydrolase | H2O + Deamido-NAD => 2 H+ + AMP + Nicotinate ribonucleotide | cytosol | 3.6.1.23, 3.6.1.9 | SGB_010__k141_13350_8 | -
Dephospho-CoA nucleotidohydrolase | H2O + Dephospho-CoA => 2 H+ + AMP + Phosphopantetheine | cytosol | 3.6.1.23, 3.6.1.9 | SGB_010__k141_13350_8 | -
Dinucleotide nucleotidohydrolase | H2O + Dinucleotide => 2 Mononucleotide | cytosol | 3.6.1.23, 3.6.1.9 | SGB_010__k141_13350_8 | -
ATP:deoxynucleoside-phosphate phosphotransferase | ATP + Deoxynucleoside phosphate <=> ADP + Deoxynucleoside diphosphate | cytosol | 2.7.4.12, 2.7.4.13, 2.7.4.9 | SGB_010__k141_17091_1 | -
nucleoside-triphosphatase (XTP) | H2O + XTP => Phosphate + H+ + XDP | cytosol | 3.6.1.15 | SGB_010__k141_19177_156 | -
inosine triphosphate pyrophosphatase | H2O + 6-Thioinosine-5'-triphosphate => PPi + H+ + 6-Thioinosine 5'-monophosphate | cytosol | 3.6.1.23, 3.6.1.9 | SGB_010__k141_13350_8 | -
ATP:nucleoside-diphosphate phosphotransferase | ATP + NDP <=> ADP + NTP | cytosol | 2.7.4.6 | SGB_010__k141_33110_53 | -
NTP phosphohydrolase | H2O + NTP => Phosphate + H+ + NDP | cytosol | 3.6.1.15 | SGB_010__k141_19177_156 | -
CTP phosphohydrolase | H2O + CTP => Phosphate + H+ + CDP | cytosol | 3.6.1.15 | SGB_010__k141_19177_156 | -
ATP:CDP phosphotransferase | ATP + CDP <=> ADP + CTP | cytosol | 2.7.4.6 | SGB_010__k141_33110_53 | -
2'-Deoxycytidine diphosphate:oxidized-thioredoxin 2'-oxidoreductase | CDP + trdrd => H2O + dCDP + trdox | cytosol | 1.17.4.1 | - | -
ATP:dCDP phosphotransferase | ATP + dCDP <=> ADP + dCTP | cytosol | 2.7.4.6 | SGB_010__k141_33110_53 | -
nucleoside triphosphate phosphohydrolase | H2O + dCTP => Phosphate + H+ + dCDP | cytosol | 3.6.1.15 | SGB_010__k141_19177_156 | -
2'-Deoxyribonucleoside diphosphate:oxidized-thioredoxin 2'-oxidoreductase | H2O + trdox + 2'-Deoxyribonucleoside diphosphate <=> trdrd + Ribonucleoside diphosphate | cytosol | 1.17.4.1 | - | -
2'-Deoxyadenosine 5'-diphosphate:oxidized-thioredoxin 2'-oxidoreductase | ADP + trdrd => H2O + dADP + trdox | cytosol | 1.17.4.1 | - | -
ATP:dADP phosphotransferase | ATP + dADP <=> ADP + dATP | cytosol | 2.7.4.6 | SGB_010__k141_33110_53 | -
nucleoside triphosphate phosphohydrolase | H2O + dATP => Phosphate + H+ + dADP | cytosol | 3.6.1.15 | SGB_010__k141_19177_156 | -
2'-Deoxyguanosine 5'-diphosphate:oxidized-thioredoxin 2'-oxidoreductase | GDP + trdrd => H2O + dGDP + trdox | cytosol | 1.17.4.1 | - | -
ATP:dGDP phosphotransferase | ATP + dGDP <=> ADP + dGTP | cytosol | 2.7.4.6 | SGB_010__k141_33110_53 | -
2'-Deoxyguanosine 5'-triphosphate diphosphohydrolase | H2O + dGTP => PPi + 2 H+ + dGMP | cytosol | 3.6.1.23, 3.6.1.9 | SGB_010__k141_13350_8 | -
ATP:(d)GMP phosphotransferase | H+ + ATP + dGMP <=> ADP + dGDP | cytosol | 2.7.4.12, 2.7.4.13, 2.7.4.9 | SGB_010__k141_17091_1 | -
nucleoside triphosphate phosphohydrolase | H2O + dGTP => Phosphate + H+ + dGDP | cytosol | 3.6.1.15 | SGB_010__k141_19177_156 | -
2'-Deoxyuridine 5'-diphosphate:oxidized-thioredoxin 2'-oxidoreductase | UDP + trdrd => H2O + dUDP + trdox | cytosol | 1.17.4.1 | - | -
ATP:dUMP phosphotransferase | H+ + ATP + dUMP <=> ADP + dUDP | cytosol | 2.7.4.12, 2.7.4.13, 2.7.4.9 | SGB_010__k141_17091_1 | -
ATP:dUDP phosphotransferase | ATP + dUDP <=> ADP + dUTP | cytosol | 2.7.4.6 | SGB_010__k141_33110_53 | -
dUTP nucleotidohydrolase | H2O + dUTP => PPi + 2 H+ + dUMP | cytosol | 3.6.1.23, 3.6.1.9 | SGB_010__k141_13350_8 | -
5,10-Methylenetetrahydrofolate:dUMP C-methyltransferase | 5-10-Methylenetetrahydrofolate + dUMP => dTMP + Dihydrofolate | cytosol | 2.1.1.45 | SGB_010__k141_42662_63 | -
dUTP nucleotidohydrolase | H2O + dUTP => Phosphate + H+ + dUDP | cytosol | 3.6.1.15 | SGB_010__k141_19177_156 | -
ITP phosphohydrolase | H2O + ITP => Phosphate + H+ + IDP | cytosol | 3.6.1.15 | SGB_010__k141_19177_156 | -
ATP:IDP phosphotransferase | ATP + IDP <=> ADP + ITP | cytosol | 2.7.4.6 | SGB_010__k141_33110_53 | -
Inosine 5'-triphosphate pyrophosphohydrolase | H2O + ITP => PPi + 2 H+ + IMP | cytosol | 3.6.1.23, 3.6.1.9 | SGB_010__k141_13350_8 | -
ATP:dIDP phosphotransferase | ATP + dIDP <=> ADP + dITP | cytosol | 2.7.4.6 | SGB_010__k141_33110_53 | -
2'-Deoxyinosine-5'-triphosphate pyrophosphohydrolase | H2O + dITP => PPi + 2 H+ + dIMP | cytosol | 3.6.1.23, 3.6.1.9 | SGB_010__k141_13350_8 | -
nucleoside-triphosphatase (dITP) | H2O + dITP => Phosphate + H+ + dIDP | cytosol | 3.6.1.15 | SGB_010__k141_19177_156 | -